One subsystem of KBase model GCF_000445425.4, a genome-scale metabolic model of Borrelia miyamotoi LB-2001: 9 reactions and 8 genes.
The model file names no subsystems; reactions are grouped by the subsystem or pathway that their identifiers have in BiGG, VMH, KEGG or MetaCyc, so a group may be only a fragment of its pathway.

1. N-Acetyl-D-glucosamine-6-phosphate amidohydrolase, EC 3.5.1.25
   H2O + N-Acetyl-D-glucosamine 6-phosphate <=> Acetate + D-Glucosamine phosphate  (cytosol)
   Genes: I871_RS00725

2. D-glucosamine-6-phosphate aminohydrolase (ketol isomerizing), EC 3.5.99.6
   H2O + D-Glucosamine phosphate <=> NH3 + D-fructose-6-phosphate  (cytosol)
   Genes: I871_RS00730

3. D-Glucosamine 1-phosphate 1,6-phosphomutase, EC 5.4.2.10
   D-Glucosamine1-phosphate <=> D-Glucosamine phosphate  (cytosol)
   Genes: I871_RS00015

4. N-Acetyl-D-glucosamine 6-phosphate 2-epimerase, EC 5.1.3.9
   N-Acetyl-D-glucosamine 6-phosphate <=> N-Acetylmannosamine 6-phosphate  (cytosol)
   Genes: I871_RS03155

5. UDP-N-acetylmuramate:NADP+ oxidoreductase, EC 1.1.1.158, 1.3.1.98
   NADP + UDP-MurNAc <=> NADPH + H+ + UDP-N-acetylglucosamine enolpyruvate  (cytosol)
   Genes: I871_RS02910

6. Phosphoenolpyruvate:UDP-N-acetyl-D-glucosamine 1-carboxyvinyl-transferase, EC 2.5.1.7
   UDP-N-acetylglucosamine + Phosphoenolpyruvate <=> Phosphate + UDP-N-acetylglucosamine enolpyruvate  (cytosol)
   Genes: I871_RS02330

7. chitobiose N-acetylglucosaminohydrolase, EC 3.2.1.52
   H2O + Chitobiose => 2 N-Acetyl-D-glucosamine  (cytosol)
   Genes: I871_RS03025 and I871_RS00005

8. N-Acetyl-D-glucosamine 1-phosphate 1,6-phosphomutase, EC 5.4.2.3
   N-Acetyl-D-glucosamine 6-phosphate => N-Acetyl-D-glucosamine1-phosphate  (cytosol)

9. UTP:N-acetyl-alpha-D-glucosamine-1-phosphate uridylyltransferase, EC 2.7.7.23
   UTP + N-Acetyl-D-glucosamine1-phosphate => PPi + UDP-N-acetylglucosamine  (cytosol)

Subsystem: Amino sugar and nucleotide sugar metabolism